Organism: Bos taurus
Category: Metabolic
Propagated by homology from PW017200

Description:
A triglyceride (TG, triacylglycerol, TAG, or triacylglyceride) is an ester derived from glycerol and three fatty acids. Triglycerides are the main constituents of body fat in humans and other animals, as well as vegetable fat. They are also present in the blood to enable the bidirectional transference of adipose fat and blood glucose from the liver, and are a major component of human skin oils (Wikipedia). De novo biosynthesis of triglycerides is also known as the phosphatidic acid pathway, and it is mainly associated with the liver and adipose tissue. All membrane-localized enzymes are coloured dark green in the image. First, dihydroxyacetone phosphate (or glycerone phosphate) from glycolysis is used by the cytosolic enzyme glycerol-3-phosphate dehydrogenase [NAD(+)] to synthesize sn-glycerol 3-phosphate. Second, the mitochondrial outer membrane enzyme glycerol-3-phosphate acyltransferase esterifies an acyl-group to the sn-1 position of sn-glycerol 3-phosphate to form 1-acyl-sn-glycerol 3-phosphate (lysophosphatidic acid or LPA). The next three steps are localized to the endoplasmic reticulum membrane. The enzyme 1-acyl-sn-glycerol-3-phosphate acyltransferase converts LPA into phosphatidic acid (1,2-diacyl-sn-glycerol 3-phosphate) by esterifying an acyl-group to the sn-2 position of the glycerol backbone. Next, magnesium-dependent phosphatidate phosphatase catalyzes the conversion of phosphatidic acid into diacylglycerol. Last, the enzyme diacylglycerol O-acyltransferase synthesizes triacylglycerol from diacylglycerol and a fatty acyl-CoA.

Proteins:
Glycerol-3-phosphate dehydrogenase [NAD(+)], cytoplasmic (GPD1, Q5EA88); Dihydroxyacetone phosphate acyltransferase (GNPAT, A4IF87); Lipin 1 (LPIN1, E1BPE8); Diacylglycerol O-acyltransferase 1 (DGAT1, Q8MK44); 1-acyl-sn-glycerol-3-phosphate acyltransferase alpha (AGPAT1, Q95JH2)

Metabolites:
Coenzyme A; DG(14:0/20:0/0:0); Dihydroxyacetone phosphate; Eicosanoyl-CoA; Eicosatetraenoyl-CoA; Glycerol 3-phosphate; Hydrogen Ion; LPA(14:0/0:0); NAD; NADH; PA(14:0/20:0); Phosphate; TG(14:0/20:0/20:4(8Z,11Z,14Z,17Z)); Tetradecanoyl-CoA; Water

Reactions:
1. NADH + Dihydroxyacetone phosphate + Hydrogen Ion => NAD + Glycerol 3-phosphate; catalyst: Glycerol-3-phosphate dehydrogenase [NAD(+)], cytoplasmic (GPD1)
2. Tetradecanoyl-CoA + Glycerol 3-phosphate => Coenzyme A + LPA(14:0/0:0); catalyst: Dihydroxyacetone phosphate acyltransferase (GNPAT)
3. Transport: LPA(14:0/0:0) [Mitochondrial Outer Membrane] => LPA(14:0/0:0) [Endoplasmic Reticulum Membrane]
4. Eicosanoyl-CoA + LPA(14:0/0:0) => Coenzyme A + PA(14:0/20:0); catalyst: 1-acyl-sn-glycerol-3-phosphate acyltransferase alpha (AGPAT1)
5. PA(14:0/20:0) + Water => DG(14:0/20:0/0:0) + Phosphate; catalyst: Lipin 1 (LPIN1)
6. DG(14:0/20:0/0:0) + Eicosatetraenoyl-CoA => Coenzyme A + TG(14:0/20:0/20:4(8Z,11Z,14Z,17Z)); catalyst: Diacylglycerol O-acyltransferase 1 (DGAT1)

Linked pathways:
Glycolysis via Dihydroxyacetone phosphate

References:
PMID 8944226

Pathway: De Novo Triacylglycerol Biosynthesis TG(14:0/20:0/20:4(8Z,11Z,14Z,17Z)) (SMP0072940, PW073956)